# Two-component system - Brucella suis bv. 2 PT09172
KEGG pathway bsuv02020
Organism: Brucella suis bv. 2 PT09172 (Prokaryotes > Bacteria > Alphaproteobacteria > Brucella)
Derived from the reference map by orthology, which does not show that the pathway is active here.
Class: Environmental Information Processing > Signal transduction

[Interactions and regulation (reference wiring, genes placed by orthology)]
* Orthophosphate is linked to phoR (relation type not given).
* phoR activates phoB by phosphorylation.
* phoB induces expression of BSPT2_I0498 [ALP].
* BSPT2_I0362 [narL] induces expression of BSPT2_II0263 [narG], narH, narJ and BSPT2_II0260 [narI].
* Potassium cation is linked to BSPT2_I1538 [envZ] (relation type not given).
* BSPT2_I1538 [envZ] activates BSPT2_I1536 [ompR] by phosphorylation.
* glnD activates BSPT2_I0696 [glnB].
* BSPT2_I0696 [glnB] activates BSPT2_I0580 [glnL].
* BSPT2_I0580 [glnL] activates ntrC by phosphorylation.
* ntrC induces expression of glnA/BSPT2_II0673 [glnA]/BSPT2_II0706 [glnA].
* Nitrogen is linked to BSPT2_I0580 [glnL] and BSPT2_I0584 [ntrY] (relation type not given).
* BSPT2_I0584 [ntrY] activates ntrX by phosphorylation.
* chvG activates chvI by phosphorylation.
* BSPT2_I1128 [divJ] activates BSPT2_II0567 [pleD] and BSPT2_II0568 [divK] by phosphorylation.
* BSPT2_II0568 [divK] activates BSPT2_I1087 [pleC].
* BSPT2_II0568 [divK] indirectly inhibits BSPT2_I0664 [cckA].
* BSPT2_I0664 [cckA] activates BSPT2_I1613 [chpT] by phosphorylation.
* BSPT2_I1613 [chpT] inhibits BSPT2_II0012 [cpdR] by phosphorylation.
* BSPT2_I1613 [chpT] activates BSPT2_I1614 [ctrA] by phosphorylation.
* BSPT2_I1087 [pleC] activates BSPT2_II0567 [pleD] by phosphorylation.
* BSPT2_II0567 [pleD] is linked to 3',5'-Cyclic diGMP (relation type not given).
* BSPT2_I0132 [regB] activates regA by phosphorylation.
* regA induces expression of BSPT2_I0034 [CYC]/BSPT2_II0135 [CYC], BSPT2_I1560 [UQCRFS1], petB, BSPT2_I1558 [CYC1], BSPT2_I1331 [ccoN], BSPT2_I1332 [ccoO], BSPT2_I1333 [ccoQ], BSPT2_I1334 [ccoP], BSPT2_II0468 [cydA], cydB and BSPT2_II0470 [cydX].

[Genes]
* phoR (BSPT2_I0318): Phosphate regulon sensor protein PhoR (SphS) [K07636; EC 2.7.13.3]
* phoB (BSPT2_I1943): Phosphate regulon transcriptional regulatory protein PhoB (SphR) [K07657]
* BSPT2_I0498: Alkaline phosphatase [K01077; EC 3.1.3.1]
* BSPT2_I1938: Phosphate ABC transporter, periplasmic phosphate-binding protein PstS [K02040]
* BSPT2_I1538: Osmolarity sensor protein EnvZ [K07638; EC 2.7.13.3]
* BSPT2_I1536: DNA-binding response regulator PetR [K07659]
* BSPT2_I1092: HtrA protease/chaperone protein [K04771; EC 3.4.21.107]
* BSPT2_I1409: HtrA protease/chaperone protein [K04771; EC 3.4.21.107]
* BSPT2_II1331: Flagellin protein FlaA [K02406]
* BSPT2_II0095: Flagellar motor rotation protein MotA [K02556]
* BSPT2_I0917: Heme A synthase, cytochrome oxidase biogenesis protein Cox15-CtaA [K02259; EC 1.17.99.9]
* dnaA (BSPT2_I1988): Chromosomal replication initiator protein DnaA [K02313]
* BSPT2_II0541: membrane protein, putative [K14205; EC 2.3.2.3]
* chvG (BSPT2_I1893): Sensor histidine kinase ChvG [K14980; EC 2.7.13.3]
* chvI (BSPT2_I1892): DNA-binding response regulator ChvI [K14981]
* BSPT2_II0822: Citrate lyase beta chain [K01644; EC 4.1.3.34]
* BSPT2_II0823: Citrate lyase beta chain [K01644; EC 4.1.3.34]
* BSPT2_II0129: Citrate lyase beta chain [K01644; EC 4.1.3.34]
* BSPT2_I0362: DNA-binding response regulator, LuxR family [K07684]
* BSPT2_II0263: Respiratory nitrate reductase alpha chain [K00370; EC 1.7.5.1, 1.7.99.-]
* narH (BSPT2_II0262): Respiratory nitrate reductase beta chain [K00371; EC 1.7.5.1, 1.7.99.-]
* BSPT2_II0260: Respiratory nitrate reductase gamma chain [K00374; EC 1.7.5.1, 1.7.99.-]
* narJ (BSPT2_II0261): Respiratory nitrate reductase delta chain [K00373]
* glnD (BSPT2_I0142): (Protein-PII) uridylyltransferase [K00990; EC 2.7.7.59]
* BSPT2_I0696: Nitrogen regulatory protein P-II [K04751]
* BSPT2_I0580: Nitrogen regulation protein NR(II) [K07708; EC 2.7.13.3]
* ntrC (BSPT2_I0583): Nitrogen regulation protein NtrC [K07712]
* glnA (BSPT2_I0697): Glutamine synthetase type I [K01915; EC 6.3.1.2]
* BSPT2_II0673: glutamine synthetase family protein [K01915; EC 6.3.1.2]
* BSPT2_II0706: glutamine synthetase family protein [K01915; EC 6.3.1.2]
* BSPT2_I0584: Nitrogen regulation protein NtrY [K13598; EC 2.7.13.3]
* ntrX (BSPT2_I0585): Nitrogen regulation protein NtrX [K13599]
* BSPT2_II0407: 3-ketoacyl-CoA thiolase / Acetyl-CoA acetyltransferase [K00626; EC 2.3.1.9]
* BSPT2_II0735: 3-ketoacyl-CoA thiolase / Acetyl-CoA acetyltransferase [K00626; EC 2.3.1.9]
* phbA-1 (BSPT2_II1206): Acetyl-CoA acetyltransferase [K00626; EC 2.3.1.9]
* rpoN (BSPT2_I0157): RNA polymerase sigma-54 factor RpoN [K03092]
* BSPT2_I1087: Two-component sensor histidine kinase PleC [K07716; EC 2.7.13.3]
* BSPT2_II0567: Pole remodelling regulatory diguanylate cyclase [K02488; EC 2.7.7.65]
* BSPT2_I1128: Signal transduction histidine kinase [K11357; EC 2.7.13.3]
* BSPT2_II0568: Two component response regulator [K11443]
* BSPT2_I0664: sensory box histidine kinase/response regulator [K13587; EC 2.7.13.3]
* BSPT2_I1613: Signal transduction histidine kinase [K13588]
* BSPT2_I1614: Cell cycle transcriptional regulator CtrA [K13584]
* BSPT2_II0012: Response regulator [K13589]
* BSPT2_II0301: Glutaminase [K01425; EC 3.5.1.2]
* BSPT2_I0132: Sensor histidine kinase PrrB (RegB) [K15011; EC 2.7.13.3]
* regA (BSPT2_I0135): Dna binding response regulator PrrA (RegA) [K15012]
* BSPT2_I1560: Ubiquinol-cytochrome C reductase iron-sulfur subunit [K00411; EC 7.1.1.8]
* petB (BSPT2_I1559): Ubiquinol--cytochrome c reductase, cytochrome B subunit [K00412]
* BSPT2_I1558: ubiquinol cytochrome C oxidoreductase, cytochrome C1 subunit [K00413]
* BSPT2_I0034: membrane c-type cytochrome cy [K08738]
* BSPT2_II0135: Cytochrome c2 [K08738]
* BSPT2_I1331: Cytochrome c oxidase subunit CcoN [K00404; EC 7.1.1.9]
* BSPT2_I1332: Cytochrome c oxidase subunit CcoO [K00405]
* BSPT2_I1333: Cytochrome c oxidase subunit CcoQ [K00407]
* BSPT2_I1334: Cytochrome c oxidase subunit CcoP [K00406]
* BSPT2_II0468: Cytochrome d ubiquinol oxidase subunit I [K00425; EC 7.1.1.7]
* cydB (BSPT2_II0469): Cytochrome d ubiquinol oxidase subunit II [K00426; EC 7.1.1.7]
* BSPT2_II0470: Membrane protein YbgT [K00424; EC 7.1.1.7]
* BSPT2_I0755: Type I secretion outer membrane protein, TolC precursor [K12340]
* BSPT2_I0924: Polysaccharide export protein [K01991]
* BSPT2_II0374: Exopolysaccharide production protein ExoF precursor [K01991]
